One subsystem of 1196189.3 (emmamglass/PATHGENN), a genome-scale metabolic model of Listeria monocytogenes serotype 1/2a str. 10-1046: 3 reactions and 2 genes.
The model file names no subsystems; reactions are grouped by the subsystem or pathway that their identifiers have in BiGG, VMH, KEGG or MetaCyc, so a group may be only a fragment of its pathway.
The model names genes by KEGG entries, such as chiz:HQ393_15120. These are probably homologs, not this organism's own genes.

1. Dienelactone Hydrolase, EC 3.1.1.45
   2-Chloro-5-methyl-cis-dienelactone + H2O ⇌ 2-Chloro-5-methylmaleylacetate + H+  (cytosol)
   Genes: chiz:HQ393_15120 or llu:AKJ09_01258

2. Dienelactone Hydrolase, EC 3.1.1.45
   3-Chloro-2-methylmaleylacetate + H+ → 3-Chloro-2-methyldienelactone + H2O  (cytosol)
   Genes: chiz:HQ393_15120 or llu:AKJ09_01258

3. 4-hydroxybenzaldehyde:NAD+ oxidoreductase, EC 1.2.1.28, 1.2.1.64
   p-Hydroxybenzaldehyde + H2O + NAD → NADH + 2 H+ + 4-Hydroxybenzoate  (cytosol)

Subsystem: Toluene degradation